Lactobacillus mixtipabuli strain IWT30 (Tjmoutinho/Lactobacillus): Propanoate metabolism
Organism: Secundilactobacillus mixtipabuli
7 reactions and 10 genes.
The model file names no subsystems; reactions are grouped by the subsystem or pathway that their identifiers have in BiGG, VMH, KEGG or MetaCyc, so a group may be only a fragment of its pathway.

- Pyruvate + D-methylmalonyl-CoA ⇌ Oxaloacetate + Propionyl-CoA in the cytosol. (S)-2-Methyl-3-oxopropanoyl-CoA:pyruvate carboxyltransferase (EC 2.1.3.1), encoded by 1435342_._4_._peg_._879.
- Pyruvate + Malonyl-CoA ⇌ Acetyl-CoA + Oxaloacetate in the cytosol. Malonyl-CoA:pyruvate carboxytransferase (EC 2.1.3.1), encoded by 1435342_._4_._peg_._879.
- Phosphate + Propionyl-CoA ⇌ CoA + Propionyl phosphate in the cytosol. propanoyl-CoA:phosphate propanoyltransferase (EC 2.3.1.-, 2.3.1.222, 2.3.1.8), encoded by 1435342_._4_._peg_._1731.
- ATP + Propionate ⇌ ADP + Propionyl phosphate in the cytosol. ATP:propanoate phosphotransferase (EC 2.7.2.1, 2.7.2.15), encoded by 1435342_._4_._peg_._1016 or 1435342_._4_._peg_._1077 or 1435342_._4_._peg_._980.
- NADP + CoA + 3-Oxopropanoate ⇌ NADPH + H+ + Malonyl-CoA in the cytosol. 3-oxopropanoate:NADP+ oxidoreductase (CoA-malonylating) (EC 1.2.1.-, 1.2.1.18, 1.2.1.75), encoded by 1435342_._4_._peg_._948.
- NADH + H+ + Propanal ⇌ NAD + Optal in the cytosol. Propane-1,3-diol:NAD+ 1-oxidoreductase (EC 1.1.1.1, 1.1.1.202), encoded by 1435342_._4_._peg_._1911.
- NAD + 2-Hydroxybutyrate ⇌ NADH + H+ + 2-Oxobutyrate in the cytosol. 2-Hydroxybutyrate:NAD+ oxidoreductase (EC 1.1.1.27), encoded by 1435342_._4_._peg_._172 or 1435342_._4_._peg_._2300 or 1435342_._4_._peg_._727.

Genes: 1435342_._4_._peg_._879, 1435342_._4_._peg_._948, 1435342_._4_._peg_._1731, 1435342_._4_._peg_._1016, 1435342_._4_._peg_._1077, 1435342_._4_._peg_._980, 1435342_._4_._peg_._1911, 1435342_._4_._peg_._172, 1435342_._4_._peg_._2300, 1435342_._4_._peg_._727